One subsystem of Lactobacillus casei DSM 20011 = JCM 1134 (Tjmoutinho/Lactobacillus), a genome-scale metabolic model of Lacticaseibacillus casei DSM 20011 = JCM 1134 = ATCC 393: 11 reactions and 13 genes.
The model file names no subsystems; reactions are grouped by the subsystem or pathway that their identifiers have in BiGG, VMH, KEGG or MetaCyc, so a group may be only a fragment of its pathway.

reaction | equation | compartment | EC | gene rule | PMID
N-Acetyl-D-glucosamine 1-phosphate 1,6-phosphomutase | N-Acetyl-D-glucosamine 6-phosphate ⇌ N-Acetyl-D-glucosamine1-phosphate | cytosol | 5.4.2.3 | 1423732_._4_._peg_._1320 or 1423732_._4_._peg_._1616 | -
UTP:N-acetyl-alpha-D-glucosamine-1-phosphate uridylyltransferase | UTP + N-Acetyl-D-glucosamine1-phosphate ⇌ PPi + UDP-N-acetylglucosamine | cytosol | 2.7.7.23 | (1423732_._4_._peg_._2104 and 1423732_._4_._peg_._2104) or 1423732_._4_._peg_._1591 | -
UDP-N-acetyl-D-glucosamine 4-epimerase | UDP-N-acetylglucosamine ⇌ UDP-N-acetyl-D-galactosamine | cytosol | 5.1.3.2, 5.1.3.7 | 1423732_._4_._peg_._1759 or 1423732_._4_._peg_._1906 | -
Phosphoenolpyruvate:UDP-N-acetyl-D-glucosamine 1-carboxyvinyl-transferase | UDP-N-acetylglucosamine + Phosphoenolpyruvate ⇌ Phosphate + UDP-N-acetylglucosamine enolpyruvate | cytosol | 2.5.1.7 | 1423732_._4_._peg_._2120 | -
UDP-N-acetylmuramate:NADP+ oxidoreductase | NADP + UDP-MurNAc ⇌ NADPH + H+ + UDP-N-acetylglucosamine enolpyruvate | cytosol | 1.1.1.158, 1.3.1.98 | 1423732_._4_._peg_._2691 | -
UDP-N-acetyl-D-glucosamine 2-epimerase | UDP-N-acetylglucosamine → UDP-N-acetyl-D-mannosamine | cytosol | 5.1.3.14 | - | -
N-Acetyl-D-glucosamine-6-phosphate amidohydrolase | H2O + N-Acetyl-D-glucosamine 6-phosphate ⇌ Acetate + D-Glucosamine phosphate | cytosol | 3.5.1.25 | 1423732_._4_._peg_._1238 | -
D-glucosamine-6-phosphate aminohydrolase (ketol isomerizing) | H2O + D-Glucosamine phosphate → NH3 + D-fructose-6-phosphate | cytosol | 3.5.99.6 | 1423732_._4_._peg_._550 | -
D-Glucosamine 1-phosphate 1,6-phosphomutase | D-Glucosamine1-phosphate ⇌ D-Glucosamine phosphate | cytosol | 5.4.2.10 | 1423732_._4_._peg_._214 or 1423732_._4_._peg_._2708 | -
Acetyl-CoA:D-glucosamine-1-phosphate N-acetyltransferase | Acetyl-CoA + D-Glucosamine1-phosphate → CoA + H+ + N-Acetyl-D-glucosamine1-phosphate | cytosol | 2.3.1.157 | 1423732_._4_._peg_._2104 and 1423732_._4_._peg_._2104 | -
ATP:D-galacturonate 1-phosphotransferase | ATP + D-Galacturonate ⇌ ADP + H+ + D-Galacturonate 1-phosphate | cytosol | 2.7.1.44 | 1423732_._4_._peg_._968 | -

Subsystem: Amino sugar and nucleotide sugar metabolism